Cysteine and methionine metabolism, Sulfur metabolism in an organism or community that the file does not name
Subsystem of Automatically generated from KEGG database (eljungqvist/eciGEL), a genome-scale metabolic model of an organism or community that the file does not name. It holds 5 reactions and 5 genes.

1. O3-acetyl-L-serine:hydrogen-sulfide 2-amino-2-carboxyethyltransferase;, EC 2.5.1.47, 2.5.1.65
   Hydrogen sulfide + O-Acetyl-L-serine + 1.43145e-06 prot_AKU26812.1 => Acetate + H+ + L-Cysteine  (cytosol)
   Genes: IB49_10545
   Note: Included by getKEGGModelForOrganism (using HMMs)

2. Succinyl-CoA:L-homoserine O-succinyltransferase
   Succinyl-CoA + L-Homoserine + 0.105116 prot_Pseudoprot3 => CoA + O-Succinyl-L-homoserine  (cytosol)
   Genes: IB49_00960

3. O4-succinyl-L-homoserine:hydrogen sulfide S-(3-amino-3-carboxypropyl)transferase;, EC 2.5.1.48, 2.5.1.-
   Hydrogen sulfide + O-Succinyl-L-homoserine + 123.621 prot_AKU25851.1 => Succinate + H+ + L-Homocysteine  (cytosol)
   Genes: IB49_04570
   Note: Included by getKEGGModelForOrganism (using HMMs)

4. O4-succinyl-L-homoserine:hydrogen sulfide S-(3-amino-3-carboxypropyl)transferase;, EC 2.5.1.48, 2.5.1.-
   Hydrogen sulfide + O-Succinyl-L-homoserine + 3.47205 prot_AKU27005.1 => Succinate + H+ + L-Homocysteine  (cytosol)
   Genes: IB49_11840
   Note: Included by getKEGGModelForOrganism (using HMMs)

5. O4-succinyl-L-homoserine:hydrogen sulfide S-(3-amino-3-carboxypropyl)transferase;, EC 2.5.1.48, 2.5.1.-
   Hydrogen sulfide + O-Succinyl-L-homoserine + 10.1823 prot_AKU27429.1 => Succinate + H+ + L-Homocysteine  (cytosol)
   Genes: IB49_14655
   Note: Included by getKEGGModelForOrganism (using HMMs)